AUG15_reduced_model_CF_ZeLa_P8_Bio144 (LewisLabUCSD/iCHO3K): GLYCINE, SERINE, ALANINE AND THREONINE METABOLISM
Organism: an organism or community that the file does not name
14 reactions and 17 genes.

1. Aldose reductase, EC 1.2.1.19, 1.2.1.23, 1.2.1.49
   h2o + NADP+ + methylglyoxal => 2 H+ + NADPH + pyruvate  (cytosol)
   Genes: Akr1b1

2. L-Serine:pyruvate aminotransferase Glycine, serine and threonine metabolism EC:2.6.1.51
   pyruvate + l-serine => l-alanine + hydroxypyruvate  (cytosol)
   Genes: Agxt

3. p-cumic alcohol:NAD+ oxidoreductase Glycine, serine and threonine metabolism EC:1.2.1.8
   h2o + NAD+ + betaine aldehyde <=> 2 H+ + NADH + glycine betaine  (cytosol)
   Genes: Aldh7a1 or Aldh9a1

4. p-Cumic alcohol:NADP+ oxidoreductase Glycine, serine and threonine metabolism EC:1.2.1.8
   h2o + NADP+ + betaine aldehyde <=> 2 H+ + NADPH + glycine betaine  (cytosol)
   Genes: Aldh7a1

5. glycine hydroxymethyltransferase, reversible, mitochondrial, EC 2.1.2.1
   5,6,7,8-tetrahydrofolate + l-serine <=> glycine + h2o + 5,10-methylenetetrahydrofolate  (mitochondrion)
   Genes: Shmt2 or Shmt1

6. 5-aminolevulinate synthase, EC 2.3.1.37
   glycine + H+ + succinyl-coa => CoA + co2 + 5-amino-4-oxopentanoate  (mitochondrion)
   Genes: Alas2 or Alas1

7. glycine-cleavage complex (lipoylprotein), mitochondrial, EC 1.4.4.2
   glycine + H+ + lipoylprotein s2x <=> co2 + s aminomethyldihydrolipoylprotein ch6ns2x  (mitochondrion)
   Genes: Gldc and (Gcsh or LOC100756550)

8. glycine-cleavage complex (lipoylprotein) irreversible, mitochondrial, EC 2.1.2.10
   5,6,7,8-tetrahydrofolate + s aminomethyldihydrolipoylprotein ch6ns2x => ammonium + 5,10-methylenetetrahydrofolate + dihydrolipolprotein h2s2x  (mitochondrion)
   Genes: Amt and (Gcsh or LOC100756550)

9. glycine-cleavage complex (lipoylprotein), mitochondrial, EC 1.8.1.4
   NAD+ + dihydrolipolprotein h2s2x <=> H+ + NADH + lipoylprotein s2x  (mitochondrion)
   Genes: Dld or LOC100774281

10. phosphoglycerate dehydrogenase, EC 1.1.1.95
   NAD+ + 3-phospho-d-glycerate => H+ + NADH + 3-phosphohydroxypyruvate  (cytosol)
   Genes: Phgdh

11. phosphoserine transaminase, EC 2.6.1.52
   l-glutamate(1-) + 3-phosphohydroxypyruvate => 2-oxoglutarate + o-phospho-l-serine  (cytosol)
   Genes: Psat1

12. phosphoserine phosphatase (L-serine), EC 3.1.3.3
   h2o + o-phospho-l-serine => phosphate + l-serine  (cytosol)
   Genes: Psph

13. glycine hydroxymethyltransferase, reversible, EC 2.1.2.1
   l-serine + 5,6,7,8-tetrahydrofolate <=> h2o + glycine + 5,10-methylenetetrahydrofolate  (cytosol)
   Genes: Shmt1

14. dihydrolipoamide dehydrogenase, EC 1.8.1, 1.8.1.4
   NAD+ + dihydrolipoamide c8h17nos2 <=> H+ + NADH + lipoamide c8h15nos2  (mitochondrion)
   Genes: Dld and (Gcsh or LOC100756550)